Histidine Metabolism in an organism or community that the file does not name
Subsystem of iSF_1195 (pascalaldo/bigg_models_data), a genome-scale metabolic model of an organism or community that the file does not name. It holds 10 reactions and 9 genes.

1. phosphoribosylpyrophosphate synthetase (PRPPS), EC 2.7.6.1
   alpha-D-Ribose 5-phosphate + ATP <=> 5-Phospho-alpha-D-ribose 1-diphosphate + H+ + AMP  (cytosol)
   Genes: SF1210

2. ATP phosphoribosyltransferase (ATPPRT), EC 2.4.2.17
   5-Phospho-alpha-D-ribose 1-diphosphate + ATP => Diphosphate + 1-(5-Phosphoribosyl)-ATP  (cytosol)
   Genes: SF2081

3. phosphoribosyl-ATP pyrophosphatase (PRATPP), EC 3.6.1.31
   H2O + 1-(5-Phosphoribosyl)-ATP => 1-(5-Phosphoribosyl)-AMP + Diphosphate + H+  (cytosol)
   Genes: SF2088

4. phosphoribosyl-AMP cyclohydrolase (PRAMPC), EC 3.5.4.19
   1-(5-Phosphoribosyl)-AMP + H2O => 1-(5-Phosphoribosyl)-5-[(5-phosphoribosylamino)methylideneamino]imidazole-4-carboxamide  (cytosol)
   Genes: SF2088

5. 1-(5-phosphoribosyl)-5-[(5-phosphoribosylamino)methylideneamino)imidazole-4-carboxamide isomerase (PRMICI), EC 5.3.1.16
   1-(5-Phosphoribosyl)-5-[(5-phosphoribosylamino)methylideneamino]imidazole-4-carboxamide <=> 5-[(5-phospho-1-deoxyribulos-1-ylamino)methylideneamino]-1-(5-phosphoribosyl)imidazole-4-carboxamide  (cytosol)
   Genes: SF2086

6. Imidazole-glycerol-3-phosphate synthase (IG3PS), EC 2.4.2.-, 4.1.3.-, 4.3.2.
   L-Glutamine + 5-[(5-phospho-1-deoxyribulos-1-ylamino)methylideneamino]-1-(5-phosphoribosyl)imidazole-4-carboxamide => H+ + 5-Amino-1-(5-Phospho-D-ribosyl)imidazole-4-carboxamide + L-Glutamate + D-erythro-1-(Imidazol-4-yl)glycerol 3-phosphate  (cytosol)
   Genes: SF2085 and SF2087

7. imidazoleglycerol-phosphate dehydratase (IGPDH), EC 4.2.1.19
   D-erythro-1-(Imidazol-4-yl)glycerol 3-phosphate => H2O + 3-(Imidazol-4-yl)-2-oxopropyl phosphate  (cytosol)
   Genes: SF2084

8. histidinol-phosphate transaminase (HSTPT), EC 2.6.1.9
   3-(Imidazol-4-yl)-2-oxopropyl phosphate + L-Glutamate => 2-Oxoglutarate + L-Histidinol phosphate  (cytosol)
   Genes: SF2083

9. histidinol-phosphatase (HISTP), EC 3.1.3.15
   H2O + L-Histidinol phosphate => Phosphate + L-Histidinol  (cytosol)
   Genes: SF2084

10. histidinol dehydrogenase (HISTD), EC 1.1.1.23
   2 NAD+ + H2O + L-Histidinol => 3 H+ + 2 NADH + L-Histidine  (cytosol)
   Genes: SF2082

Genes: SF2081, SF2082, SF2084, SF2083, SF2085, SF2087, SF2088, SF2086, SF1210